A KEGG organism pathway
Organism: Gordonia sp. SMJS1 (Prokaryotes > Bacteria > Actinomycetota > Gordonia)
Genes are placed on KEGG's reference pathway by orthology. The organism may not use every step.
Only part of this genome's gene assignments is listed here.

[Reaction sequence 1]
Step 1: Propanoyl-CoA => (S)-Methylmalonyl-CoA. ATP + Propanoyl-CoA + HCO3- <=> ADP + Orthophosphate + (S)-Methylmalonyl-CoA (R01859, EC 6.4.1.3). Catalysed by acetyl-CoA/propionyl-CoA/long-chain acyl-CoA carboxylase, biotin carboxylase, biotin carboxyl carrier protein: QAD21_08795; acetyl-CoA/propionyl-CoA carboxylase carboxyl transferase subunit: QAD21_15655; propionyl-CoA/long-chain acyl-CoA carboxylase carboxyl transferase subunit: QAD21_08830; acyl-CoA carboxylase epsilon subunit: QAD21_08825.
Step 2: (S)-Methylmalonyl-CoA <=> (R)-Methylmalonyl-CoA. (R)-Methylmalonyl-CoA <=> (S)-Methylmalonyl-CoA (R02765, EC 5.1.99.1). Catalysed by methylmalonyl-CoA/ethylmalonyl-CoA epimerase: mce (QAD21_09365).
Step 3: (R)-Methylmalonyl-CoA <=> Succinyl-CoA (R00833, EC 5.4.99.2). Catalysed by methylmalonyl-CoA mutase: scpA (QAD21_11685).

[Further reactions]
Propanoyl-CoA <=> Propenoyl-CoA. Propanoyl-CoA + Oxygen <=> Propenoyl-CoA + Hydrogen peroxide (R12356, EC 1.3.3.6). Catalysed by acyl-CoA oxidase: QAD21_04665.
Propenoyl-CoA <=> 3-Hydroxypropionyl-CoA. 3-Hydroxypropionyl-CoA <=> Propenoyl-CoA + H2O (R03045, EC 4.2.1.17). Catalysed by enoyl-CoA hydratase: QAD21_04055, QAD21_16400, QAD21_20375; 3-hydroxyacyl-CoA dehydrogenase / enoyl-CoA hydratase / 3-hydroxybutyryl-CoA epimerase: QAD21_22080.
3-Oxopropanoate => Acetyl-CoA. 3-Oxopropanoate + CoA + NAD+ <=> Acetyl-CoA + CO2 + NADH + H+ (R00705, EC 1.2.1.18, 1.2.1.27). Catalysed by malonate-semialdehyde dehydrogenase (acetylating) / methylmalonate-semialdehyde dehydrogenase: QAD21_19025.
3-Oxopropanoate => Acetyl-CoA. 3-Oxopropanoate + CoA + NADP+ <=> Acetyl-CoA + CO2 + NADPH + H+ (R00706, EC 1.2.1.18). Catalysed by malonate-semialdehyde dehydrogenase (acetylating) / methylmalonate-semialdehyde dehydrogenase: QAD21_19025.
(Z)-But-2-ene-1,2,3-tricarboxylate <=> (2S,3R)-3-Hydroxybutane-1,2,3-tricarboxylate. (2S,3R)-3-Hydroxybutane-1,2,3-tricarboxylate <=> (Z)-But-2-ene-1,2,3-tricarboxylate + H2O (R04425, EC 4.2.1.99). Catalysed by aconitate hydratase A / 2-methylisocitrate dehydratase: QAD21_11595, acnA (QAD21_23520).
(2S,3R)-3-Hydroxybutane-1,2,3-tricarboxylate <=> Succinate. (2S,3R)-3-Hydroxybutane-1,2,3-tricarboxylate <=> Pyruvate + Succinate (R00409, EC 4.1.3.30). Catalysed by isocitrate/methylisocitrate lyase: aceA (QAD21_03425).
Propanoyl-CoA <=> Propionyladenylate. Propionyladenylate + CoA <=> AMP + Propanoyl-CoA (R00926, EC 6.2.1.1). Catalysed by acetyl-CoA synthetase: acs (QAD21_02405).
Propionyladenylate <=> Propanoate. ATP + Propanoate <=> Diphosphate + Propionyladenylate (R01354, EC 6.2.1.1). Catalysed by acetyl-CoA synthetase: acs.
Propanoyl phosphate <=> Propanoyl-CoA. Propanoyl-CoA + Orthophosphate <=> Propanoyl phosphate + CoA (R00921, EC 2.3.1.8). Catalysed by phosphate acetyltransferase: pta (QAD21_21630).
Enzyme N6-(dihydrolipoyl)lysine => Enzyme N6-(lipoyl)lysine. Enzyme N6-(dihydrolipoyl)lysine + NAD+ <=> Enzyme N6-(lipoyl)lysine + NADH + H+ (R07618, EC 1.8.1.4). Catalysed by dihydrolipoyl dehydrogenase: lpdA (QAD21_03375), lpdA (QAD21_22880).
Propanoate <=> Propanoyl phosphate. ATP + Propanoate <=> ADP + Propanoyl phosphate (R01353, EC 2.7.2.1). Catalysed by acetate kinase: QAD21_21625.
beta-Alanine <=> 3-Oxopropanoate. beta-Alanine + 2-Oxoglutarate <=> 3-Oxopropanoate + L-Glutamate (R00908, EC 2.6.1.19). Catalysed by 4-aminobutyrate aminotransferase: QAD21_19875.
Acetyl-CoA => Malonyl-CoA. ATP + Acetyl-CoA + HCO3- <=> ADP + Orthophosphate + Malonyl-CoA (R00742, EC 6.4.1.2). Catalysed by acetyl-CoA/propionyl-CoA/long-chain acyl-CoA carboxylase, biotin carboxylase, biotin carboxyl carrier protein: QAD21_08795; acetyl-CoA/propionyl-CoA carboxylase carboxyl transferase subunit: QAD21_15655.
(S)-Methylmalonate semialdehyde => Propanoyl-CoA. (S)-Methylmalonate semialdehyde + CoA + NAD+ <=> Propanoyl-CoA + CO2 + NADH + H+ (R00935, EC 1.2.1.27). Catalysed by malonate-semialdehyde dehydrogenase (acetylating) / methylmalonate-semialdehyde dehydrogenase: QAD21_19025.
Succinate <=> Succinyl-CoA. ATP + Succinate + CoA <=> ADP + Orthophosphate + Succinyl-CoA (R00405, EC 6.2.1.5). Catalysed by succinyl-CoA synthetase alpha subunit: sucD (QAD21_06495); succinyl-CoA synthetase beta subunit: sucC (QAD21_06490).
2-Hydroxybutanoic acid <=> 2-Oxobutanoate. 2-Hydroxybutanoic acid + NAD+ <=> 2-Oxobutanoate + NADH + H+ (R01000, EC 1.1.1.27). Catalysed by L-lactate dehydrogenase: QAD21_05125.

Name of this pathway: Propanoate metabolism - Gordonia sp. SMJS1
KEGG pathway gos00640
Class: Metabolism > Carbohydrate metabolism

[Modules complete in this genome]
Propanoyl-CoA metabolism, propanoyl-CoA => succinyl-CoA (M00741)
